pyruvate fermentation to butanoate in an organism or community that the file does not name
Subsystem of GCA_002959915.1 (dienerlab/2026_strain_course), a genome-scale metabolic model of an organism or community that the file does not name. It holds 4 reactions and 2 genes.

reaction | equation | compartment | EC | gene rule | PMID
ATP:butanoate 1-phosphotransferase | ATP + Butyrate <-> ADP + Butanoylphosphate | cytosol | 2.7.2.7, 2.7.2.1, 2.7.2.15, 2.7.2.14 | - | -
ATP:branched-chain-fatty-acid 1-phosphotransferase | H+ + ATP + Isobutyrate <-> ADP + 2-Methylpropionyl phosphate | cytosol | 2.7.2.7, 2.7.2.1, 2.7.2.15, 2.7.2.14 | - | -
pyruvate ferredoxin oxidoreductase | H+ + CO2 + Acetyl-CoA + 2 Reducedferredoxin <-> Pyruvate + CoA + 2 Oxidizedferredoxin | cytosol | 1.2.7.1 | - | -
Butyryl-CoA dehydrogenase (Etf complex) | 2 NADH + 2 Oxidizedferredoxin + Crotonyl-CoA -> 2 NAD + 2 Reducedferredoxin + Butyryl-CoA | cytosol | 1.3.1.109 | PPDE01000005_1_5 or PPDE01000005_1_6 | -

Genes: PPDE01000005_1_5, PPDE01000005_1_6